Butanoate metabolism in Acinetobacter baumannii ABNIH18
Subsystem of AGORA2 Acinetobacter baumannii ABNIH18, a genome-scale metabolic model of Acinetobacter baumannii ABNIH18, version 2.01. It holds 12 reactions and 24 genes.

1. Acetyl-CoA:acetoacetyl-CoA transferase, reversible, EC 2.8.3.8
   Acetoacetyl-CoA + Acetate <-> Acetoacetate + Acetyl-CoA  (cytosol)
   Genes: unknown gene and ABNIH18_RS38055

2. acetoin dehydrogenase complex, EC 2.3.1.190
   (R)-Acetoin + CoA + NAD+ <-> Acetaldehyde + Acetyl-CoA + H+ + NADH  (cytosol)
   Genes: ABNIH18_RS31075 and ABNIH18_RS31090 and ABNIH18_RS31085 and ABNIH18_RS31080

3. Acetyl-CoA:butyrate-CoA transferase, reversible, EC 2.8.3.8
   Acetate + Butanoyl-CoA <-> Acetyl-CoA + Butyrate  (cytosol)
   Genes: ABNIH18_RS38055 and unknown gene

4. acyl-CoA dehydrogenase (hexanoyl-CoA), EC 1.3.8.1
   H+ + trans-Hex-2-enoyl-CoA + NADH <-> Hexanoyl-CoA (n-C6:0CoA) + NAD+  (cytosol)
   Genes: ABNIH18_RS20810 or ABNIH18_RS35200 or ABNIH18_RS23730 or ABNIH18_RS34855 or ABNIH18_RS26820 or ABNIH18_RS21085

5. R R butanediol dehydrogenase, EC 1.1.1.4
   R R 2 3 Butanediol + NAD+ <-> (R)-Acetoin + H+ + NADH  (cytosol)
   Genes: ABNIH18_RS31065

6. Hydroxymethylglutaryl-CoA lyase, EC 4.1.3.4
   Hydroxymethylglutaryl-CoA -> Acetoacetate + Acetyl-CoA  (cytosol)
   Genes: ABNIH18_RS26530

7. malate decarboxylating oxidoreductase (decarboxylating), EC 1.1.1.83
   D-Malate + NAD+ -> CO2 + NADH + Pyruvate  (cytosol)
   Genes: ABNIH18_RS32495 and ABNIH18_RS32495

8. acetoacetyl-CoA reductase reversible
   Acetoacetyl-CoA + H+ + NADPH -> (S)-3-hydroxybutanoyl-CoA(4-) + NADP+  (cytosol)
   Genes: ABNIH18_RS26600

9. (S)-3-Hydroxybutanoyl-coa[c] 3-epimerase, EC 5.1.2.3
   (S)-3-hydroxybutanoyl-CoA(4-) <-> (R)-3-hydroxybutanoyl-CoA(4-)  (cytosol)
   Genes: ABNIH18_RS38795 or ABNIH18_RS25380

10. (S,S)-Butane-2,3-diol:NAD+ oxidoreductase, EC 1.1.1.76
   (S,S)-2,3-Butanediol + NAD+ <-> (S)-Acetoin + H+ + NADH  (cytosol)
   Genes: ABNIH18_RS31065 or ABNIH18_RS31070

11. acyl-CoA dehydrogenase (butanoyl-CoA), EC 1.3.8.1
   crotonoyl-CoA(4-) + H+ + NADH <-> Butanoyl-CoA + NAD+  (cytosol)
   Genes: (ABNIH18_RS20810 or ABNIH18_RS35200 or ABNIH18_RS34855 or ABNIH18_RS23730 or ABNIH18_RS26820 or ABNIH18_RS21085) or (ABNIH18_RS26640 or ABNIH18_RS30645 or ABNIH18_RS26585 or ABNIH18_RS27000 or ABNIH18_RS34340)

12. acyl-CoA dehydrogenase (butanoyl-CoA)
   Butanoyl-CoA + FAD -> crotonoyl-CoA(4-) + FADH2  (cytosol)
   Genes: ABNIH18_RS26510

Genes: ABNIH18_RS38795, ABNIH18_RS25380, ABNIH18_RS38055, ABNIH18_RS20810, ABNIH18_RS35200, ABNIH18_RS34855, ABNIH18_RS23730, ABNIH18_RS26820, ABNIH18_RS21085, ABNIH18_RS26640, ABNIH18_RS30645, ABNIH18_RS26585, ABNIH18_RS27000, ABNIH18_RS34340, ABNIH18_RS26510, ABNIH18_RS31075, ABNIH18_RS31090, ABNIH18_RS31085, ABNIH18_RS31080, ABNIH18_RS31065, ABNIH18_RS26530, ABNIH18_RS32495, ABNIH18_RS26600, ABNIH18_RS31070